One subsystem of HalomonasmodelV3 (EnuhBlaise/Halomonas-elongata-Genome-Scale-Model), a genome-scale metabolic model of Halomonas: 39 reactions and 25 genes.
The model file names no subsystems; reactions are grouped by the subsystem or pathway that their identifiers have in BiGG, VMH, KEGG or MetaCyc, so a group may be only a fragment of its pathway.

reaction | equation | compartment | EC | gene rule | PMID
KDO(2)-lipid IV A transport via ABC system (periplasm to extracellular) | ATP [cytosol] + H2O [cytosol] + KDO(2)-lipid IV(A) [periplasm] → ADP [cytosol] + H+ [cytosol] + Phosphate [cytosol] + KDO(2)-lipid IV(A) [extracellular space] | several | - | (fig_2745_489_peg_1443 and fig_2745_489_peg_1444 and fig_2745_489_peg_3758) or (fig_2745_489_peg_1443 and fig_2745_489_peg_1444 and fig_2745_489_peg_3757 and fig_2745_489_peg_3758) | -
3-deoxy -D-manno-octulosonic -acid 8-phosphate synthase | D-Arabinose 5-phosphate + H2O + Phosphoenolpyruvate → 3-Deoxy-D-manno-octulosonate 8-phosphate + Phosphate | cytosol | 2.5.1.55 | fig_2745_489_peg_3608 | -
3-deoxy-manno-octulosonate-8-phosphatase | H2O + 3-Deoxy-D-manno-octulosonate 8-phosphate → 3-Deoxy-D-manno-2-octulosonate + Phosphate | cytosol | 3.1.3.45 | fig_2745_489_peg_1441 | -
3-deoxy-manno-octulosonate cytidylyltransferase | CTP + 3-Deoxy-D-manno-2-octulosonate → CMP-3-deoxy-D-manno-octulosonate + Diphosphate | cytosol | 2.7.7.38 | fig_2745_489_peg_3363 | -
3-deoxy-D-manno-octulosonic acid transferase | CMP-3-deoxy-D-manno-octulosonate + 2,3,2'3'-Tetrakis(beta-hydroxymyristoyl)-D-glucosaminyl-1,6-beta-D-glucosamine 1,4'-bisphosphate → CMP + H+ + KDO-lipid IV(A) | cytosol | 2.4.99.12 | fig_2745_489_peg_2512 | -
3-deoxy-D-manno-octulosonic acid transferase | CMP-3-deoxy-D-manno-octulosonate + KDO-lipid IV(A) → CMP + H+ + KDO(2)-lipid IV(A) | cytosol | 2.4.99.13 | fig_2745_489_peg_2512 | -
Endotoxin Synthesis (lauroyl transferase) | Dodecanoyl-ACP (n-C12:0ACP) + KDO(2)-lipid IV(A) → Acyl carrier protein + KDO(2)-lipid IV(A) with laurate | cytosol | 2.3.1.241 | fig_2745_489_peg_718 | -
UDP-N-acetylglucosamine acyltransferase | (R)-3-Hydroxytetradecanoyl-[acyl-carrier protein] + UDP-N-acetyl-D-glucosamine ⇌ Acyl carrier protein + UDP-3-O-(3-hydroxytetradecanoyl)-N-acetylglucosamine | cytosol | 2.3.1.129 | fig_2745_489_peg_3146 or fig_2745_489_peg_3382 | -
UDP-3-O-acetylglucosamine deacetylase | H2O + UDP-3-O-(3-hydroxytetradecanoyl)-N-acetylglucosamine → Acetate + UDP-3-O-(3-hydroxytetradecanoyl)-D-glucosamine | cytosol | 3.5.1.108 | fig_2745_489_peg_1399 | -
UDP-3-O-(3-hydroxymyristoyl)glucosamine acyltransferase | (R)-3-Hydroxytetradecanoyl-[acyl-carrier protein] + UDP-3-O-(3-hydroxytetradecanoyl)-D-glucosamine → Acyl carrier protein + H+ + UDP-2,3-bis(3-hydroxytetradecanoyl)glucosamine | cytosol | 2.3.1.191 | fig_2745_489_peg_3144 | -
Lipid A disaccaride synthase | 2,3-Bis(3-hydroxytetradecanoyl)-beta-D-glucosaminyl 1-phosphate + UDP-2,3-bis(3-hydroxytetradecanoyl)glucosamine → H+ + Lipid A Disaccharide + UDP | cytosol | 2.4.1.182 | fig_2745_489_peg_3147 | -
Tetraacyldisaccharide 4'kinase | ATP + Lipid A Disaccharide → ADP + H+ + 2,3,2'3'-Tetrakis(beta-hydroxymyristoyl)-D-glucosaminyl-1,6-beta-D-glucosamine 1,4'-bisphosphate | cytosol | 2.7.1.130 | fig_2745_489_peg_3361 | -
UDP-sugar hydrolase | H2O + UDP-2,3-bis(3-hydroxytetradecanoyl)glucosamine → 2 H+ + 2,3-Bis(3-hydroxytetradecanoyl)-beta-D-glucosaminyl 1-phosphate + UMP | cytosol | 3.6.1.54 | fig_2745_489_peg_1690 or fig_2745_489_peg_3718 | -
Endotoxin Synthesis (myristoyl transferase) | KDO(2)-lipid IV(A) with laurate + Myristoyl-ACP (n-C14:0ACP) → Acyl carrier protein + KDO(2)-lipid (A) | cytosol | 2.3.1.243 | - | -
Heptosyltransferase I (LPS core synthesis) | ADP-L-glycero-D-manno-heptose + KDO(2)-lipid (A) → ADP + H+ + Heptosyl-kdo2-lipidA | cytosol | 2.4 | - | -
Heptosyltransferase II (LPS core synthesis) | ADP-L-glycero-D-manno-heptose + Heptosyl-kdo2-lipidA → ADP + H+ + Heptosyl-heptosyl-kdo2-lipidA | cytosol | 2 | fig_2745_489_peg_2501 or fig_2745_489_peg_2510 | -
LPS heptose kinase I (LPS core synthesis) | ATP + Heptosyl-heptosyl-kdo2-lipidA → ADP + H+ + Phospho-heptosyl-heptosyl-kdo2-lipidA | cytosol | - | - | -
Heptosyltransferase III (LPS core synthesis) | ADP-L-glycero-D-manno-heptose + Phospho-heptosyl-heptosyl-kdo2-lipidA → ADP + H+ + Heptosyl-phospho-heptosyl-heptosyl-kdo2-lipidA | cytosol | - | fig_2745_489_peg_2510 | -
LPS heptose kinase II (LPS core synthesis) | ATP + Heptosyl-phospho-heptosyl-heptosyl-kdo2-lipidA → ADP + H+ + Phospho-heptosyl-phospho-heptosyl-heptosyl-kdo2-lipidA | cytosol | - | - | -
3-deoxy-D-manno-octulosonic acid transferase III (LPS core biosynthesis) | CMP-3-deoxy-D-manno-octulosonate + Phospho-heptosyl-phospho-heptosyl-heptosyl-kdo2-lipidA → CMP + H+ + Kdo-phospho-heptosyl-phospho-heptosyl-heptosyl-kdo2-lipidA | cytosol | - | - | -
Rhamnosyltransferase I (LPS core biosynthesis) | DTDP-L-rhamnose + Kdo-phospho-heptosyl-phospho-heptosyl-heptosyl-kdo2-lipidA → DTDP + H+ + Inner core oligosaccharide lipid A (E coli) | cytosol | - | - | -
Glucosyltransferase I (LPS core synthesis) | Inner core oligosaccharide lipid A (E coli) + UDPglucose → Glucosyl-inner core oligosaccharide lipid A + H+ + UDP | cytosol | - | fig_2745_489_peg_2507 | -
Galactosyltransferase I (LPS core synthesis) | Glucosyl-inner core oligosaccharide lipid A + UDPglucose → Galactosyl-glucosyl-inner core oligosaccharide lipid A + H+ + UDP | cytosol | - | - | -
Glucosyltransferase II (LPS core synthesis) | Galactosyl-glucosyl-inner core oligosaccharide lipid A + UDPglucose → Glucosyl-galactosyl-glucosyl-inner core oligosaccharide lipid A + H+ + UDP | cytosol | - | - | -
Glucosyltransferase III (LPS core synthesis) | Glucosyl-galactosyl-glucosyl-inner core oligosaccharide lipid A + UDPglucose → Glucosyl-glucosyl-galactosyl-glucosyl-inner core oligosaccharide lipid A + H+ + UDP | cytosol | - | - | -
Heptosyltransferase IV (LPS core synthesis) | ADP-L-glycero-D-manno-heptose + Glucosyl-glucosyl-galactosyl-glucosyl-inner core oligosaccharide lipid A → ADP + Core oligosaccharide lipid A + H+ | cytosol | 2.4.1.56 | - | -
Core oligosaccharide lipid A transport via ABC system (periplasm) | ATP [cytosol] + Core oligosaccharide lipid A [cytosol] + H2O [cytosol] → ADP [cytosol] + H+ [cytosol] + Phosphate [cytosol] + Core oligosaccharide lipid A [periplasm] | several | - | fig_2745_489_peg_372 | -
Core oligosaccharide lipid A transport via ABC system (periplasm to extracellular) | ATP [cytosol] + H2O [cytosol] + Core oligosaccharide lipid A [periplasm] → ADP [cytosol] + H+ [cytosol] + Phosphate [cytosol] + Core oligosaccharide lipid A [extracellular space] | several | - | (fig_2745_489_peg_1443 and fig_2745_489_peg_1444 and fig_2745_489_peg_3758) or (fig_2745_489_peg_1443 and fig_2745_489_peg_1444 and fig_2745_489_peg_3757 and fig_2745_489_peg_3758) | -
Lipid A transport via ABC system (periplasm) | ATP [cytosol] + H2O [cytosol] + KDO(2)-lipid (A) [cytosol] → ADP [cytosol] + H+ [cytosol] + Phosphate [cytosol] + KDO(2)-lipid (A) [periplasm] | several | - | fig_2745_489_peg_372 | -
Lipid A transport via ABC system (periplasm to extracellular) | ATP [cytosol] + H2O [cytosol] + KDO(2)-lipid (A) [periplasm] → ADP [cytosol] + H+ [cytosol] + Phosphate [cytosol] + KDO(2)-lipid (A) [extracellular space] | several | - | (fig_2745_489_peg_1443 and fig_2745_489_peg_1444 and fig_2745_489_peg_3758) or (fig_2745_489_peg_1443 and fig_2745_489_peg_1444 and fig_2745_489_peg_3757 and fig_2745_489_peg_3758) | -
Endotoxin Synthesis (palmitoleoyl ACP) | Cis-hexadec-9-enoyl-[acyl-carrier protein] (n-C16:1) + KDO(2)-lipid IV(A) → Acyl carrier protein + KDO(2)-lipid IV(A) with palmitoleoyl | cytosol | - | fig_2745_489_peg_718 | -
Endotoxin Synthesis (myristoyl transferase) | KDO(2)-lipid IV(A) with palmitoleoyl + Myristoyl-ACP (n-C14:0ACP) → Acyl carrier protein + Cold adapted KDO(2)-lipid (A) | cytosol | - | - | -
Lipid (cold) A transport via ABC system (periplasm) | ATP [cytosol] + H2O [cytosol] + Cold adapted KDO(2)-lipid (A) [cytosol] → ADP [cytosol] + H+ [cytosol] + Phosphate [cytosol] + Cold adapted KDO(2)-lipid (A) [periplasm] | several | - | fig_2745_489_peg_372 | -
Cold lipid A transport via ABC system (periplasm to extracellular) | ATP [cytosol] + H2O [cytosol] + Cold adapted KDO(2)-lipid (A) [periplasm] → ADP [cytosol] + H+ [cytosol] + Phosphate [cytosol] + Cold adapted KDO(2)-lipid (A) [extracellular space] | several | - | (fig_2745_489_peg_1443 and fig_2745_489_peg_1444 and fig_2745_489_peg_3758) or (fig_2745_489_peg_1443 and fig_2745_489_peg_1444 and fig_2745_489_peg_3757 and fig_2745_489_peg_3758) | -
Sedoheptulose 7-phosphate isomerase | Sedoheptulose 7-phosphate → D-Glycero-D-manno-heptose 7-phosphate | cytosol | 5.3.1.28 | fig_2745_489_peg_1417 or fig_2745_489_peg_689 | -
D-glycero-D-manno-heptose 7-phosphate kinase | ATP + D-Glycero-D-manno-heptose 7-phosphate → ADP + D-Glycero-D-manno-heptose 1,7-bisphosphate + H+ | cytosol | - | fig_2745_489_peg_2511 | -
D-glycero-D-manno-heptose 1,7-bisphosphate phosphatase | D-Glycero-D-manno-heptose 1,7-bisphosphate + H2O → D-Glycero-D-manno-heptose 1-phosphate + Phosphate | cytosol | - | - | -
D-glycero-D-manno-hepose 1-phosphate adenyltransferase | ATP + D-Glycero-D-manno-heptose 1-phosphate + H+ → ADP-D-glycero-D-manno-heptose + Diphosphate | cytosol | 2.7.7.70 | fig_2745_489_peg_2511 | -
ADP-D-glycero-D-manno-heptose epimerase | ADP-D-glycero-D-manno-heptose → ADP-L-glycero-D-manno-heptose | cytosol | 5.1.3.20 | fig_2745_489_peg_2500 | -

Genes: fig_2745_489_peg_2500, fig_2745_489_peg_1443, fig_2745_489_peg_1444, fig_2745_489_peg_3758, fig_2745_489_peg_3757, fig_2745_489_peg_372, fig_2745_489_peg_718, fig_2745_489_peg_2507, fig_2745_489_peg_2511, fig_2745_489_peg_2501, fig_2745_489_peg_2510, fig_2745_489_peg_3363, fig_2745_489_peg_1441, fig_2745_489_peg_3608, fig_2745_489_peg_3147, fig_2745_489_peg_2512, fig_2745_489_peg_1417, fig_2745_489_peg_689, fig_2745_489_peg_3361, fig_2745_489_peg_3144, fig_2745_489_peg_3146, fig_2745_489_peg_3382, fig_2745_489_peg_1399, fig_2745_489_peg_1690, fig_2745_489_peg_3718

Subsystem: Lipopolysaccharide Biosynthesis / Recycling